EMBL GEMs Enterorhabdus mucosicola DSM 19490: Alternate Carbon Metabolism
Organism: Enterorhabdus mucosicola DSM 19490
39 reactions and 36 genes.
The model file names no subsystems; reactions are grouped by the subsystem or pathway that their identifiers have in BiGG, VMH, KEGG or MetaCyc, so a group may be only a fragment of its pathway.

1. S-Propane-1,2-diol facilitated transport (12PPDt)
   (S)-Propane-1,2-diol [extracellular space] <-> (S)-Propane-1,2-diol [cytosol]

2. Lacaldehyde reductase (S-propane-1,2-diol forming) (LCARS), EC 1.1.1.77
   H+ + L-Lactaldehyde + NADH <-> (S)-Propane-1,2-diol + NAD+  (cytosol)

3. 5-dehydro-D-gluconate reductase (5DGLCNR), EC 1.1.1.69
   5-Dehydro-D-gluconate + H+ + NADPH <-> D-Gluconate + NADP+  (cytosol)
   Genes: WP_028026628.1

4. N-Acetylneuraminate lyase (ACNML), EC 4.1.3.3
   N-Acetylneuraminate -> N-Acetyl-D-mannosamine + Pyruvate  (cytosol)

5. Methylisocitrate lyase (MCITL2), EC 4.1.3.30
   Methylisocitrate <-> Pyruvate + Succinate  (cytosol)

6. Aldehyde dehydrogenase (phenylacetaldehyde, NAD) (ALDD19xr), EC 1.2.1.5
   H2O + NAD+ + Phenylacetaldehyde <-> 2 H+ + NADH + Phenylacetic acid  (cytosol)

7. Phenylacetate-CoA ligase (PACCOAL), EC 6.2.1.30
   ATP + CoA + Phenylacetic acid -> AMP + Phenylacetyl-CoA + Diphosphate  (cytosol)
   Genes: WP_028025983.1 or WP_035021479.1 or WP_084636229.1

8. Arginine deiminase (ARGDr), EC 3.5.3.6
   L-Arginine + H2O -> L-Citrulline + Ammonium  (cytosol)
   Genes: WP_028026876.1 or WP_028027449.1

9. 3,5-cyclic-nucleotide phosphodiesterase (CDGUNPD)
   H2O + Cyclic diguanosine monophosphate -> H+ + 5-Phosphoguanylyl(3->5)guanosine  (cytosol)
   Genes: WP_016310340.1 or WP_028026040.1 or WP_084636196.1

10. Fructose-1-phosphate kinase (FRUK), EC 2.7.1.56
   ATP + D-Fructose 1-phosphate -> ADP + D-Fructose 1,6-bisphosphate + H+  (cytosol)
   Genes: WP_028026852.1

11. Galactokinase (GALKr), EC 2.7.1.6
   ATP + D-Galactose <-> ADP + Alpha-D-Galactose 1-phosphate + H+  (cytosol)
   Genes: WP_051190994.1

12. Glycerol kinase (GLYK), EC 2.7.1.30
   ATP + Glycerol -> ADP + Glycerol 3-phosphate + H+  (cytosol)
   Genes: WP_028027243.1

13. Glycerol-3-phosphate dehydrogenase (NADP) (G3PD2), EC 1.1.1.94
   Glycerol 3-phosphate + NADP+ <-> Dihydroxyacetone phosphate + H+ + NADPH  (cytosol)
   Genes: WP_028027161.1

14. Alkaline phosphatase (ALKP), EC 3.1.3.2
   Dihydroxyacetone phosphate + H2O -> Dihydroxyacetone + Phosphate  (cytosol)
   Genes: WP_084636577.1

15. Rhamnulose-1-phosphate aldolase (RMPA), EC 4.1.2.19
   L-Rhamnulose 1-phosphate <-> Dihydroxyacetone phosphate + L-Lactaldehyde  (cytosol)
   Genes: WP_028027499.1

16. Hexokinase (D-fructose:ATP) (HEX7), EC 2.7.1.4
   ATP + D-Fructose -> ADP + D-Fructose 6-phosphate + H+  (cytosol)

17. Ketoinositol reductase (INOSR)
   Myo-Inositol + NADP+ <-> H+ + NADPH + 2-Inosose  (cytosol)

18. Methylmalonyl-CoA mutase (MMM2), EC 5.4.99.2
   Succinyl-CoA -> (R)-Methylmalonyl-CoA  (cytosol)

19. Methylmalonyl-CoA epimerase (MME), EC 5.1.99.1
   (R)-Methylmalonyl-CoA <-> (S)-Methylmalonyl-CoA  (cytosol)
   Genes: WP_028026631.1 or WP_051191185.1

20. Methylmalonyl-CoA decarboxylase (MMCD), EC 4.1.1.9
   H+ + (S)-Methylmalonyl-CoA -> CO2 + Propanoyl-CoA  (cytosol)

21. 2-methylcitrate synthase (MCITS), EC 2.3.3.5
   H2O + Oxaloacetate + Propanoyl-CoA -> 2-Methylcitrate + CoA + H+  (cytosol)
   Genes: WP_084636198.1

22. 2-methylcitrate dehydratase (MCITD), EC 4.2.1.79
   2-Methylcitrate -> Cis-2-Methylaconitate + H2O  (cytosol)

23. 2-methylisocitrate dehydratase (MICITDr), EC 4.2.1.99
   Cis-2-Methylaconitate + H2O <-> Methylisocitrate  (cytosol)
   Genes: WP_028027602.1

24. Pyruvate synthase (POR3b)
   2-Oxobutanoate + CoA + Ferredoxin (oxidized form 4:2) <-> CO2 + H+ + Propanoyl-CoA + Ferredoxin (reduced form 4:2)  (cytosol)
   Genes: WP_028026266.1 and WP_028026267.1 and WP_028026269.1 and WP_035021457.1

25. 4-methyl-2-oxopentaoate dehydrogenase (ferredoxin) (VOR1b)
   4-Methyl-2-oxopentanoate + CoA + Ferredoxin (oxidized form 4:2) <-> CO2 + H+ + Isovaleryl-CoA + Ferredoxin (reduced form 4:2)  (cytosol)
   Genes: WP_028026266.1 and WP_028026267.1 and WP_028026269.1 and WP_035021457.1

26. 3-methyl-2-oxobutanoate dehydrogenase (ferredoxin) (VOR2b)
   3-Methyl-2-oxobutanoate + CoA + Ferredoxin (oxidized form 4:2) <-> CO2 + H+ + Isobutyryl-CoA + Ferredoxin (reduced form 4:2)  (cytosol)
   Genes: WP_028026266.1 and WP_028026267.1 and WP_028026269.1 and WP_035021457.1

27. 3-methyl-2-oxopentanoate dehydrogenase (ferredoxin) (VOR3b)
   (S)-3-Methyl-2-oxopentanoate + CoA + Ferredoxin (oxidized form 4:2) <-> CO2 + H+ + 2-Methylbutanoyl-CoA + Ferredoxin (reduced form 4:2)  (cytosol)
   Genes: WP_028026266.1 and WP_028026267.1 and WP_028026269.1 and WP_035021457.1

28. Phosphate acetyltransferase (PTA2), EC 2.3.1.8
   Phosphate + Propanoyl-CoA -> CoA + Propanoyl phosphate  (cytosol)
   Genes: WP_028026376.1

29. Propionate kinase (PPAKr), EC 2.7.2.15
   ADP + Propanoyl phosphate <-> ATP + Propionate (n-C3:0)  (cytosol)
   Genes: WP_028026377.1

30. Phosphoglycolate phosphatase (PGLYCP), EC 3.1.3.18
   2-Phosphoglycolate + H2O -> Glycolate + Phosphate  (cytosol)
   Genes: WP_028026020.1 or WP_035021203.1

31. Phosphoglucomutase (PGMT), EC 5.4.2.5
   D-Glucose 1-phosphate <-> D-Glucose 6-phosphate  (cytosol)
   Genes: WP_028026004.1 or WP_028026122.1

32. Phosphomannomutase (PMANM), EC 5.4.2.8
   D-Mannose 1-phosphate <-> D-Mannose 6-phosphate  (cytosol)
   Genes: WP_028026004.1

33. Phosphopentomutase (PPM), EC 5.4.2, 5.4.2.2, 5.4.2.7
   Alpha-D-Ribose 1-phosphate <-> Alpha-D-Ribose 5-phosphate  (cytosol)
   Genes: WP_028026004.1

34. L-rhamnose isomerase (RMI), EC 5.3.1.14
   L-Rhamnose <-> L-Rhamnulose  (cytosol)
   Genes: WP_028027498.1

35. Rhamnulokinase (RMK), EC 2.7.1.5
   ATP + L-Rhamnulose -> ADP + H+ + L-Rhamnulose 1-phosphate  (cytosol)
   Genes: WP_028027497.1

36. Tartronate semialdehyde reductase (TRSARr), EC 1.1.1.60
   2-Hydroxy-3-oxopropanoate + H+ + NADH <-> (R)-Glycerate + NAD+  (cytosol)
   Genes: WP_051191088.1

37. UDPglucose 4-epimerase (UDPG4E), EC 5.1.3.2
   UDPglucose <-> UDPgalactose  (cytosol)
   Genes: WP_028026003.1 or WP_035021615.1

38. Formyl-CoA Transferase (FORCT), EC 2.8.3.16
   Formyl-CoA + Oxalate <-> Formate + Oxalyl-CoA  (cytosol)
   Genes: WP_028026633.1

39. Oxalyl-CoA decarboxylase (OXCDC), EC 4.1.1.8
   H+ + Oxalyl-CoA -> CO2 + Formyl-CoA  (cytosol)
   Genes: WP_051190919.1